AGORA2 Mycobacterium abscessus M172: Glutamate metabolism
Organism: Mycobacterium abscessus M172
10 reactions and 16 genes.
Reactions are grouped by the subsystem they have in other AGORA2 strains.

- D-Glutamate <-> L-glutamate in the cytoplasm. glutamate racemase (EC 5.1.1.3), encoded by 1162286.3.3144.peg.
- ATP + L-glutamate + Ammonium -> ADP + L-glutamine + H+ + phosphate in the cytoplasm. Glutamine Synthetase (EC 6.3.1.2), encoded by 1162286.3.2625_18.peg or 1162286.3.2642_18.peg.
- 2 L-glutamate + NADP+ <-> 2-Oxoglutarate + L-glutamine + H+ + NADPH in the cytoplasm. L-Glutamate:NADP+ oxidoreductase (transaminating) (EC 1.4.1.13), encoded by UUK_RS0121210 and (UUK_RS0101200 or UUK_RS0121205).
- 4-Aminobutanoate + 2-Oxoglutarate -> L-glutamate + Succinic semialdehyde in the cytoplasm. 4-aminobutyrate transaminase (EC 2.6.1.19), encoded by UUK_RS0105445 or UUK_RS0118475.
- L-glutamate + H+ -> 4-Aminobutanoate + CO2 in the cytoplasm. Glutamate Decarboxylase (EC 4.1.1.15), encoded by UUK_RS0107785.
- L-glutamate + H2O + NAD+ -> 2-Oxoglutarate + H+ + NADH + Ammonium in the cytoplasm. glutamate dehydrogenase (NAD) (EC 1.4.1.4), encoded by 1162286.3.3060_7.peg or 1162286.3.3631_7.peg.
- L-glutamate + H2O + NADP+ <-> 2-Oxoglutarate + H+ + NADPH + Ammonium in the cytoplasm. glutamate dehydrogenase (NADP) (EC 1.4.1.4), encoded by 1162286.3.1501_8.peg.
- 2-Oxoglutarate + L-glutamine + H+ + NADH -> 2 L-glutamate + NAD+ in the cytoplasm. glutamate synthase (NADH2) (EC 1.4.1.13), encoded by 1162286.3.244_1.peg or 1162286.3.4187_1.peg or 1162286.3.4188_2.peg.
- 1-Pyrroline-5-carboxylate + 2 H2O + NAD+ -> L-glutamate + H+ + NADH in the cytoplasm. 1-pyrroline-5-carboxylate dehydrogenase (EC 1.5.1.12), encoded by UUK_RS0116695.
- L-Glutamate 5-semialdehyde + H2O + NAD+ -> L-glutamate + 2 H+ + NADH in the cytoplasm. 1-pyrroline-5-carboxylate dehydrogenase (EC 1.5.1.12), encoded by UUK_RS0116695.

Genes: UUK_RS0105445, UUK_RS0118475, 1162286.3.2625_18.peg, 1162286.3.2642_18.peg, UUK_RS0107785, 1162286.3.3060_7.peg, 1162286.3.3631_7.peg, 1162286.3.1501_8.peg, UUK_RS0121210, UUK_RS0101200, UUK_RS0121205, 1162286.3.3144.peg, 1162286.3.244_1.peg, 1162286.3.4187_1.peg, 1162286.3.4188_2.peg, UUK_RS0116695